# Metabolic pathways - Legionella lansingensis (part 2 of 6)
KEGG pathway llg01100
Organism: Legionella lansingensis (Prokaryotes > Bacteria > other Gammaproteobacteria > Legionella)
Projected from a reference pathway through KEGG orthologs, so not all of it need apply to this organism.

Pimeloyl-ACP biosynthesis, BioC-BioH pathway, malonyl-ACP => pimeloyl-ACP (module M00572, complete in this genome):
6. Glutaryl-[acp] methyl ester <=> 3-Ketopimeloyl-[acp] methyl ester. Glutaryl-[acp] methyl ester + Malonyl-[acyl-carrier protein] <=> 3-Ketopimeloyl-[acp] methyl ester + CO2 + Acyl-carrier protein (R10119, EC 2.3.1.179, 2.3.1.41). Catalysed by 3-oxoacyl-[acyl-carrier-protein] synthase I: fabFn; 3-oxoacyl-[acyl-carrier-protein] synthase II: fabB_1, fabFc, fabB_2.
7. 3-Ketopimeloyl-[acp] methyl ester <=> 3-Hydroxypimeloyl-[acp] methyl ester. 3-Ketopimeloyl-[acp] methyl ester + NADPH + H+ <=> 3-Hydroxypimeloyl-[acp] methyl ester + NADP+ (R10120, EC 1.1.1.100). Catalysed by 3-oxoacyl-[acyl-carrier protein] reductase: fabG_5.
8. 3-Hydroxypimeloyl-[acp] methyl ester <=> Enoylpimeloyl-[acp] methyl ester. 3-Hydroxypimeloyl-[acp] methyl ester <=> Enoylpimeloyl-[acp] methyl ester + H2O (R10121, EC 4.2.1.59). Catalysed by 3-hydroxyacyl-[acyl-carrier-protein] dehydratase: fabZ.
9. Enoylpimeloyl-[acp] methyl ester <=> Pimeloyl-[acyl-carrier protein] methyl ester. Enoylpimeloyl-[acp] methyl ester + NADPH + H+ <=> Pimeloyl-[acyl-carrier protein] methyl ester + NADP+ (R10122, EC 1.3.1.10). Catalysed by enoyl-[acyl-carrier protein] reductase I: fabI.
10. Pimeloyl-[acyl-carrier protein] methyl ester <=> Pimeloyl-[acyl-carrier protein]. Pimeloyl-[acyl-carrier protein] methyl ester + H2O <=> Pimeloyl-[acyl-carrier protein] + Methanol (R09725, EC 3.1.1.85). Catalysed by pimeloyl-[acyl-carrier protein] methyl ester esterase: bioH (44548918_01422).

Ubiquinone biosynthesis, prokaryotes, chorismate (+ polyprenyl-PP) => ubiquinol (module M00117, complete in this genome):
1. Chorismate <=> 4-Hydroxybenzoate. 4-Hydroxybenzoate + Pyruvate <=> Chorismate (R01302, EC 4.1.3.40). Catalysed by chorismate lyase: ubiC (44548918_01064).
2. 4-Hydroxybenzoate + all-trans-Polyprenyl diphosphate <=> 4-Hydroxy-3-polyprenylbenzoate. all-trans-Polyprenyl diphosphate + 4-Hydroxybenzoate <=> 4-Hydroxy-3-polyprenylbenzoate + Diphosphate (R05000, EC 2.5.1.39). Catalysed by 4-hydroxybenzoate polyprenyltransferase: ubiA (44548918_01065).
3. 4-Hydroxy-3-polyprenylbenzoate <=> 2-Polyprenylphenol. 2-Polyprenylphenol + CO2 <=> 4-Hydroxy-3-polyprenylbenzoate (R04985, EC 4.1.1.98). Catalysed by 4-hydroxy-3-polyprenylbenzoate decarboxylase: ubiD (44548918_02662); flavin prenyltransferase: ubiX (44548918_01907).
4. 2-Polyprenylphenol <=> 2-Polyprenyl-6-hydroxyphenol. 2-Polyprenylphenol + NADPH + H+ + Oxygen <=> 2-Polyprenyl-6-hydroxyphenol + NADP+ + H2O (R08768, EC 1.14.13.240). Catalysed by 2-polyprenylphenol 6-hydroxylase: ubiH_1 (44548918_02724).
5. 2-Polyprenyl-6-hydroxyphenol <=> 2-Polyprenyl-6-methoxyphenol. 2-Polyprenyl-6-hydroxyphenol + S-Adenosyl-L-methionine <=> 2-Polyprenyl-6-methoxyphenol + S-Adenosyl-L-homocysteine (R08769, EC 2.1.1.222). Catalysed by 2-polyprenyl-6-hydroxyphenyl methylase / 3-demethylubiquinone-9 3-methyltransferase: ubiG (44548918_01295).
6. 2-Polyprenyl-6-methoxyphenol <=> 2-Methoxy-6-all-trans-polyprenyl-1,4-benzoquinol. 2-Polyprenyl-6-methoxyphenol + Oxygen <=> 2-Methoxy-6-all-trans-polyprenyl-1,4-benzoquinol + H2O (R12658, EC 1.14.13.-). Catalysed by 2-octaprenyl-6-methoxyphenol hydroxylase: ubiH_2 (44548918_02725).
7. 2-Methoxy-6-all-trans-polyprenyl-1,4-benzoquinol <=> 5-Methoxy-2-methyl-3-(all-trans-polyprenyl)benzene-1,4-diol. S-Adenosyl-L-methionine + 2-Methoxy-6-all-trans-polyprenyl-1,4-benzoquinol <=> S-Adenosyl-L-homocysteine + 5-Methoxy-2-methyl-3-(all-trans-polyprenyl)benzene-1,4-diol (R09737, EC 2.1.1.201). Catalysed by demethylmenaquinone methyltransferase / 2-methoxy-6-polyprenyl-1,4-benzoquinol methylase: ubiE_1 (44548918_00049).
8. 5-Methoxy-2-methyl-3-(all-trans-polyprenyl)benzene-1,4-diol <=> 3-Demethylubiquinol. 5-Methoxy-2-methyl-3-(all-trans-polyprenyl)benzene-1,4-diol + Reduced acceptor + Oxygen <=> 3-Demethylubiquinol + Acceptor + H2O (R12067, EC 1.14.99.60). Catalysed by 3-demethoxyubiquinol 3-hydroxylase: coq7 (44548918_02704).
9. 3-Demethylubiquinol <=> Ubiquinol. S-Adenosyl-L-methionine + 3-Demethylubiquinol <=> S-Adenosyl-L-homocysteine + Ubiquinol (R12657, EC 2.1.1.64). Catalysed by 2-polyprenyl-6-hydroxyphenyl methylase / 3-demethylubiquinone-9 3-methyltransferase: ubiG.

Deoxyribonucleotide biosynthesis, ADP/GDP/CDP/UDP => dATP/dGTP/dCTP/dUTP (module M00053, complete in this genome):
1. ADP <=> dADP. dADP + Thioredoxin disulfide + H2O <=> Thioredoxin + ADP (R02017, EC 1.17.4.1). Catalysed by ribonucleoside-diphosphate reductase alpha chain: nrdA (44548918_00773); ribonucleoside-diphosphate reductase beta chain: nrdB (44548918_00772).
2. dADP <=> dATP. ATP + dADP <=> ADP + dATP (R01137, EC 2.7.4.6). Catalysed by nucleoside-diphosphate kinase: ndk (44548918_01525).
3. New starting compound: GDP <=> dGDP. dGDP + Thioredoxin disulfide + H2O <=> GDP + Thioredoxin (R02019, EC 1.17.4.1). Catalysed by ribonucleoside-diphosphate reductase alpha chain: nrdA; ribonucleoside-diphosphate reductase beta chain: nrdB.
4. dGDP <=> dGTP. ATP + dGDP <=> ADP + dGTP (R01857, EC 2.7.4.6). Catalysed by nucleoside-diphosphate kinase: ndk.
5. New starting compound: CDP <=> dCDP. dCDP + Thioredoxin disulfide + H2O <=> Thioredoxin + CDP (R02024, EC 1.17.4.1). Catalysed by ribonucleoside-diphosphate reductase alpha chain: nrdA; ribonucleoside-diphosphate reductase beta chain: nrdB.
6. dCDP <=> dCTP. ATP + dCDP <=> ADP + dCTP (R02326, EC 2.7.4.6). Catalysed by nucleoside-diphosphate kinase: ndk.
7. New starting compound: UDP <=> dUDP. dUDP + Thioredoxin disulfide + H2O <=> Thioredoxin + UDP (R02018, EC 1.17.4.1). Catalysed by ribonucleoside-diphosphate reductase alpha chain: nrdA; ribonucleoside-diphosphate reductase beta chain: nrdB.
8. dUDP <=> dUTP. ATP + dUDP <=> ADP + dUTP (R02331, EC 2.7.4.6). Catalysed by nucleoside-diphosphate kinase: ndk.

PreQ1 biosynthesis, GTP => 7-Aminomethyl-7-deazaguanine (module M00988, complete in this genome):
1. GTP <=> Formamidopyrimidine nucleoside triphosphate. GTP + H2O <=> Formamidopyrimidine nucleoside triphosphate (R00428, EC 3.5.4.16). Catalysed by GTP cyclohydrolase IA: folE_1 (44548918_01442), folE_2 (44548918_02484).
2. Formamidopyrimidine nucleoside triphosphate <=> 2,5-Diaminopyrimidine nucleoside triphosphate. Formamidopyrimidine nucleoside triphosphate + H2O <=> 2,5-Diaminopyrimidine nucleoside triphosphate + Formate (R05046, EC 3.5.4.16). Catalysed by GTP cyclohydrolase IA: folE_1, folE_2.
3. 2,5-Diaminopyrimidine nucleoside triphosphate <=> 2,5-Diamino-6-(5'-triphosphoryl-3',4'-trihydroxy-2'-oxopentyl)-amino-4-oxopyrimidine (R05048, EC 3.5.4.16). Catalysed by GTP cyclohydrolase IA: folE_1, folE_2.
4. 2,5-Diamino-6-(5'-triphosphoryl-3',4'-trihydroxy-2'-oxopentyl)-amino-4-oxopyrimidine <=> 7,8-Dihydroneopterin 3'-triphosphate. 7,8-Dihydroneopterin 3'-triphosphate + H2O <=> 2,5-Diamino-6-(5'-triphosphoryl-3',4'-trihydroxy-2'-oxopentyl)-amino-4-oxopyrimidine (R04639, EC 3.5.4.16). Catalysed by GTP cyclohydrolase IA: folE_1, folE_2.
5. 7,8-Dihydroneopterin 3'-triphosphate <=> 6-Carboxy-5,6,7,8-tetrahydropterin. 7,8-Dihydroneopterin 3'-triphosphate + H2O <=> 6-Carboxy-5,6,7,8-tetrahydropterin + Acetaldehyde + Triphosphate (R09959, EC 4.1.2.50). Catalysed by 6-pyruvoyltetrahydropterin/6-carboxytetrahydropterin synthase: 44548918_00090.
6. 6-Carboxy-5,6,7,8-tetrahydropterin <=> 7-Carboxy-7-carbaguanine. 6-Carboxy-5,6,7,8-tetrahydropterin <=> 7-Carboxy-7-carbaguanine + Ammonia (R10002, EC 4.3.99.3). Catalysed by 7-carboxy-7-deazaguanine synthase: nrdG (44548918_02242).
7. 7-Carboxy-7-carbaguanine <=> 7-Cyano-7-carbaguanine. 2 ATP + Ammonia + 7-Carboxy-7-carbaguanine <=> 2 AMP + 2 Diphosphate + 7-Cyano-7-carbaguanine (R09978, EC 6.3.4.20). Catalysed by 7-cyano-7-deazaguanine synthase: queC (44548918_00067).
8. 7-Cyano-7-carbaguanine <=> 7-Aminomethyl-7-carbaguanine. 7-Aminomethyl-7-carbaguanine + 2 NADP+ <=> 7-Cyano-7-carbaguanine + 2 NADPH + 2 H+ (R07605, EC 1.7.1.13). Catalysed by 7-cyano-7-deazaguanine reductase: queF_2 (44548918_01715); 7-cyano-7-deazaguanine reductase: queF_1 (44548918_00658).

Shikimate pathway, phosphoenolpyruvate + erythrose-4P => chorismate (module M00022, complete in this genome):
1. Phosphoenolpyruvate + D-Erythrose 4-phosphate <=> 2-Dehydro-3-deoxy-D-arabino-heptonate 7-phosphate. Phosphoenolpyruvate + D-Erythrose 4-phosphate + H2O <=> 2-Dehydro-3-deoxy-D-arabino-heptonate 7-phosphate + Orthophosphate (R01826, EC 2.5.1.54). Catalysed by 3-deoxy-7-phosphoheptulonate synthase: aroG (44548918_00555).
2. 2-Dehydro-3-deoxy-D-arabino-heptonate 7-phosphate <=> 3-Dehydroquinate. 2-Dehydro-3-deoxy-D-arabino-heptonate 7-phosphate <=> 3-Dehydroquinate + Orthophosphate (R03083, EC 4.2.3.4). Catalysed by 3-dehydroquinate synthase: aroB (44548918_00836).
3. 3-Dehydroquinate <=> 3-Dehydroshikimate. 3-Dehydroquinate <=> 3-Dehydroshikimate + H2O (R03084, EC 4.2.1.10). Catalysed by 3-dehydroquinate dehydratase II: aroQ (44548918_00441).
4. 3-Dehydroshikimate <=> Shikimate. Shikimate + NADP+ <=> 3-Dehydroshikimate + NADPH + H+ (R02413, EC 1.1.1.25). Catalysed by shikimate dehydrogenase: aroE (44548918_02529).
5. Shikimate <=> Shikimate 3-phosphate. ATP + Shikimate <=> ADP + Shikimate 3-phosphate (R02412, EC 2.7.1.71). Catalysed by shikimate kinase: aroK_1 (44548918_00398), aroK_2 (44548918_00835).
6. Shikimate 3-phosphate <=> 5-O-(1-Carboxyvinyl)-3-phosphoshikimate. Phosphoenolpyruvate + Shikimate 3-phosphate <=> Orthophosphate + 5-O-(1-Carboxyvinyl)-3-phosphoshikimate (R03460, EC 2.5.1.19). Catalysed by 3-phosphoshikimate 1-carboxyvinyltransferase: aroA (44548918_01047).
7. 5-O-(1-Carboxyvinyl)-3-phosphoshikimate <=> Chorismate. 5-O-(1-Carboxyvinyl)-3-phosphoshikimate <=> Chorismate + Orthophosphate (R01714, EC 4.2.3.5). Catalysed by chorismate synthase: aroC (44548918_00615).

UDP-MurNAc biosynthesis, Fru-6P => UDP-MurNAc (module M00995, complete in this genome):
1. D-Fructose 6-phosphate <=> D-Glucosamine 6-phosphate. L-Glutamine + D-Fructose 6-phosphate <=> L-Glutamate + D-Glucosamine 6-phosphate (R00768, EC 2.6.1.16). Catalysed by glutamine---fructose-6-phosphate transaminase (isomerizing): glmS (44548918_02585).
2. D-Glucosamine 6-phosphate <=> alpha-D-Glucosamine 1-phosphate. alpha-D-Glucosamine 1-phosphate <=> D-Glucosamine 6-phosphate (R02060, EC 5.4.2.10). Catalysed by phosphoglucosamine mutase: msrA_3 (44548918_02513).
3. alpha-D-Glucosamine 1-phosphate <=> N-Acetyl-alpha-D-glucosamine 1-phosphate. Acetyl-CoA + alpha-D-Glucosamine 1-phosphate <=> CoA + N-Acetyl-alpha-D-glucosamine 1-phosphate (R05332, EC 2.3.1.157). Catalysed by bifunctional UDP-N-acetylglucosamine pyrophosphorylase / glucosamine-1-phosphate N-acetyltransferase: glmU (44548918_00075).
4. N-Acetyl-alpha-D-glucosamine 1-phosphate <=> UDP-N-acetyl-alpha-D-glucosamine. UTP + N-Acetyl-alpha-D-glucosamine 1-phosphate <=> Diphosphate + UDP-N-acetyl-alpha-D-glucosamine (R00416, EC 2.7.7.23). Catalysed by bifunctional UDP-N-acetylglucosamine pyrophosphorylase / glucosamine-1-phosphate N-acetyltransferase: glmU.
5. UDP-N-acetyl-alpha-D-glucosamine <=> UDP-N-acetyl-3-(1-carboxyvinyl)-D-glucosamine. Phosphoenolpyruvate + UDP-N-acetyl-alpha-D-glucosamine <=> UDP-N-acetyl-3-(1-carboxyvinyl)-D-glucosamine + Orthophosphate (R00660, EC 2.5.1.7). Catalysed by UDP-N-acetylglucosamine 1-carboxyvinyltransferase: murA (44548918_00893).
6. UDP-N-acetyl-3-(1-carboxyvinyl)-D-glucosamine <=> UDP-N-acetylmuramate. UDP-N-acetylmuramate + NAD+ <=> UDP-N-acetyl-3-(1-carboxyvinyl)-D-glucosamine + NADH + H+ (R03191, EC 1.3.1.98). Catalysed by UDP-N-acetylmuramate dehydrogenase: murB (44548918_02410). Alternatively: UDP-N-acetylmuramate + NADP+ <=> UDP-N-acetyl-3-(1-carboxyvinyl)-D-glucosamine + NADPH + H+ (R03192, EC 1.3.1.98). Catalysed by UDP-N-acetylmuramate dehydrogenase: murB.

Methylcitrate cycle (module M00982, complete in this genome):
1. Oxaloacetate + Propanoyl-CoA <=> 2-Methylcitrate. 2-Methylcitrate + CoA <=> Propanoyl-CoA + Oxaloacetate + H2O (R00931, EC 2.3.3.5). Catalysed by 2-methylcitrate synthase: prpC.
2. 2-Methylcitrate <=> 2-Methyl-trans-aconitate. Reaction R11263. No gene is listed for this step.
3. 2-Methyl-trans-aconitate <=> (Z)-But-2-ene-1,2,3-tricarboxylate. Reaction R11264. No gene is listed for this step.
* Alternative to steps 2-3: 2-Methylcitrate <=> (Z)-But-2-ene-1,2,3-tricarboxylate. 2-Methylcitrate <=> (Z)-But-2-ene-1,2,3-tricarboxylate + H2O (R04424, EC 4.2.1.79). Catalysed by 2-methylcitrate dehydratase: prpD (44548918_01497).
4. (Z)-But-2-ene-1,2,3-tricarboxylate <=> (2S,3R)-3-Hydroxybutane-1,2,3-tricarboxylate. (2S,3R)-3-Hydroxybutane-1,2,3-tricarboxylate <=> (Z)-But-2-ene-1,2,3-tricarboxylate + H2O (R04425, EC 4.2.1.99). Catalysed by aconitate hydratase A / 2-methylisocitrate dehydratase: acnA.
5. (2S,3R)-3-Hydroxybutane-1,2,3-tricarboxylate <=> Succinate. (2S,3R)-3-Hydroxybutane-1,2,3-tricarboxylate <=> Pyruvate + Succinate (R00409, EC 4.1.3.30). Catalysed by methylisocitrate lyase: prpB (44548918_01499).
6. Succinate <=> Fumarate. Reaction R02164 (sdhA, sdhB, sdhC, sdhD), as in step 8 of module M00009.
7. Fumarate <=> (S)-Malate. Reaction R01082 (ttdA, fumB, fumC), as in step 9 of module M00009.
8. (S)-Malate <=> Oxaloacetate. Reaction R00342 (mdh_1), as in step 10 of module M00009.

Tryptophan biosynthesis, chorismate => tryptophan (module M00023, complete in this genome):
1. Chorismate <=> Anthranilate. Chorismate + Ammonia <=> Anthranilate + Pyruvate + H2O (R00985, EC 4.1.3.27). Catalysed by anthranilate synthase component II: pabA (44548918_00881); anthranilate synthase: trpE (44548918_01253). Alternatively: Chorismate + L-Glutamine <=> Anthranilate + Pyruvate + L-Glutamate (R00986, EC 4.1.3.27). Catalysed by anthranilate synthase component II: pabA; anthranilate synthase: trpE.
2. Anthranilate <=> N-(5-Phospho-D-ribosyl)anthranilate. N-(5-Phospho-D-ribosyl)anthranilate + Diphosphate <=> Anthranilate + 5-Phospho-alpha-D-ribose 1-diphosphate (R01073, EC 2.4.2.18). Catalysed by anthranilate phosphoribosyltransferase: trpD (44548918_00880).
3. N-(5-Phospho-D-ribosyl)anthranilate <=> 1-(2-Carboxyphenylamino)-1-deoxy-D-ribulose 5-phosphate (R03509, EC 5.3.1.24). Catalysed by phosphoribosylanthranilate isomerase: trpF (44548918_01007).
4. 1-(2-Carboxyphenylamino)-1-deoxy-D-ribulose 5-phosphate <=> Indoleglycerol phosphate. 1-(2-Carboxyphenylamino)-1-deoxy-D-ribulose 5-phosphate <=> Indoleglycerol phosphate + CO2 + H2O (R03508, EC 4.1.1.48). Catalysed by indole-3-glycerol phosphate synthase: trpC (44548918_00879).
5. Indoleglycerol phosphate <=> L-Tryptophan. L-Serine + Indoleglycerol phosphate <=> L-Tryptophan + D-Glyceraldehyde 3-phosphate + H2O (R02722, EC 4.2.1.20). Catalysed by tryptophan synthase alpha chain: trpA (44548918_01009); tryptophan synthase beta chain: trpB (44548918_01008).

Pyrimidine deoxyribonucleotide biosynthesis, UDP => dTTP (module M00938, complete in this genome):
1. UDP <=> dUDP. Reaction R02018 (nrdA, nrdB), as in step 7 of module M00053.
2. dUDP <=> dUTP. Reaction R02331 (ndk), as in step 8 of module M00053.
3. dUTP <=> dUMP. dUTP + H2O <=> dUMP + Diphosphate (R02100, EC 3.6.1.23). Catalysed by dUTP diphosphatase: dut (44548918_00389).
4. dUMP <=> dTMP. dUMP + 5,10-Methylenetetrahydrofolate <=> Dihydrofolate + dTMP (R02101, EC 2.1.1.45). Catalysed by thymidylate synthase: thyA (44548918_00083).
5. dTMP <=> dTDP. ATP + dTMP <=> ADP + dTDP (R02094, EC 2.7.4.9). Catalysed by dTMP kinase: tmk (44548918_01354).
6. dTDP <=> dTTP. ATP + dTDP <=> ADP + dTTP (R02093, EC 2.7.4.6). Catalysed by nucleoside-diphosphate kinase: ndk.

Guanine ribonucleotide biosynthesis, IMP => GDP,GTP (module M00050, complete in this genome):
1. IMP <=> Xanthosine 5'-phosphate. IMP + NAD+ + H2O <=> Xanthosine 5'-phosphate + NADH + H+ (R01130, EC 1.1.1.205). Catalysed by IMP dehydrogenase: guaB (44548918_01275), guaC (44548918_02591).
2. Xanthosine 5'-phosphate <=> GMP. ATP + Xanthosine 5'-phosphate + Ammonia <=> AMP + Diphosphate + GMP (R01230, EC 6.3.5.2). Catalysed by GMP synthase (glutamine-hydrolysing): guaA (44548918_01276). Alternatively: ATP + Xanthosine 5'-phosphate + L-Glutamine + H2O <=> AMP + Diphosphate + GMP + L-Glutamate (R01231, EC 6.3.5.2). Catalysed by GMP synthase (glutamine-hydrolysing): guaA.
3. GMP <=> GDP. ATP + GMP <=> ADP + GDP (R00332, EC 2.7.4.8). Catalysed by guanylate kinase: gmk (44548918_00583).
4. GDP <=> GTP. ATP + GDP <=> ADP + GTP (R00330, EC 2.7.4.6). Catalysed by nucleoside-diphosphate kinase: ndk.

Pyrimidine ribonucleotide biosynthesis, UMP => UDP/UTP,CDP/CTP (module M00052, complete in this genome):
1. UMP <=> UDP. ATP + UMP <=> ADP + UDP (R00158, EC 2.7.4.22). Catalysed by uridylate kinase: pyrH (44548918_01285).
2. UDP <=> UTP. ATP + UDP <=> ADP + UTP (R00156, EC 2.7.4.6). Catalysed by nucleoside-diphosphate kinase: ndk.
3. UTP <=> CTP. ATP + UTP + Ammonia <=> ADP + Orthophosphate + CTP (R00571, EC 6.3.4.2). Catalysed by CTP synthase: pyrG (44548918_01534). Alternatively: ATP + UTP + L-Glutamine + H2O <=> ADP + Orthophosphate + CTP + L-Glutamate (R00573, EC 6.3.4.2). Catalysed by CTP synthase: pyrG.
4. CTP <=> CDP. ATP + CDP <=> ADP + CTP (R00570, EC 2.7.4.6). Catalysed by nucleoside-diphosphate kinase: ndk.

NAD biosynthesis, aspartate => quinolinate => NAD (module M00115, complete in this genome):
1. L-Aspartate <=> Iminoaspartate. L-Aspartate + Oxygen <=> Iminoaspartate + Hydrogen peroxide (R00481, EC 1.4.3.16). Catalysed by L-aspartate oxidase: nadB (44548918_01719).
2. Iminoaspartate <=> Quinolinate. Quinolinate + 2 H2O + Orthophosphate <=> Iminoaspartate + Glycerone phosphate (R04292, EC 2.5.1.72). Catalysed by quinolinate synthase: nadA (44548918_01720).
3. Quinolinate <=> Nicotinate D-ribonucleotide. Nicotinate D-ribonucleotide + Diphosphate + CO2 <=> Quinolinate + 5-Phospho-alpha-D-ribose 1-diphosphate (R03348, EC 2.4.2.19). Catalysed by nicotinate-nucleotide pyrophosphorylase (carboxylating): nadC (44548918_01712).
4. Nicotinate D-ribonucleotide <=> Deamino-NAD+. ATP + Nicotinate D-ribonucleotide <=> Diphosphate + Deamino-NAD+ (R03005, EC 2.7.7.18). Catalysed by nicotinate-nucleotide adenylyltransferase: nadD_1 (44548918_01107), nadD_2 (44548918_01441).
5. Deamino-NAD+ <=> NAD+. ATP + Deamino-NAD+ + L-Glutamine + H2O <=> AMP + Diphosphate + NAD+ + L-Glutamate (R00257, EC 6.3.5.1). Catalysed by NAD+ synthase (glutamine-hydrolysing): nadE (44548918_01810).

Coenzyme A biosynthesis, pantothenate => CoA (module M00120, complete in this genome):
1. Pantothenate <=> D-4'-Phosphopantothenate. ATP + Pantothenate <=> ADP + D-4'-Phosphopantothenate (R03018, EC 2.7.1.33). Catalysed by type III pantothenate kinase: coaX (44548918_00809).
2. D-4'-Phosphopantothenate <=> (R)-4'-Phosphopantothenoyl-L-cysteine. CTP + D-4'-Phosphopantothenate + L-Cysteine <=> CMP + Diphosphate + (R)-4'-Phosphopantothenoyl-L-cysteine (R04231, EC 6.3.2.5). Catalysed by phosphopantothenoylcysteine decarboxylase / phosphopantothenate---cysteine ligase: coaBC (44548918_00388).
3. (R)-4'-Phosphopantothenoyl-L-cysteine <=> Pantetheine 4'-phosphate. (R)-4'-Phosphopantothenoyl-L-cysteine <=> Pantetheine 4'-phosphate + CO2 (R03269, EC 4.1.1.36). Catalysed by phosphopantothenoylcysteine decarboxylase / phosphopantothenate---cysteine ligase: coaBC.
4. Pantetheine 4'-phosphate <=> Dephospho-CoA. ATP + Pantetheine 4'-phosphate <=> Diphosphate + Dephospho-CoA (R03035, EC 2.7.7.3). Catalysed by pantetheine-phosphate adenylyltransferase: coaD (44548918_02430).
5. Dephospho-CoA <=> CoA. ATP + Dephospho-CoA <=> ADP + CoA (R00130, EC 2.7.1.24). Catalysed by dephospho-CoA kinase: coaE (44548918_01416).

Biotin biosynthesis, pimeloyl-ACP/CoA => biotin (module M00123, complete in this genome):
1. Pimeloyl-[acyl-carrier protein] <=> 8-Amino-7-oxononanoate. Pimeloyl-[acyl-carrier protein] + L-Alanine <=> 8-Amino-7-oxononanoate + Acyl-carrier protein + CO2 (R10124, EC 2.3.1.47). Catalysed by 8-amino-7-oxononanoate synthase: bioF (44548918_01421).
2. New starting compound: Pimeloyl-CoA <=> 8-Amino-7-oxononanoate. Pimeloyl-CoA + L-Alanine <=> 8-Amino-7-oxononanoate + CoA + CO2 (R03210, EC 2.3.1.47). Catalysed by 8-amino-7-oxononanoate synthase: bioF.
3. 8-Amino-7-oxononanoate <=> 7,8-Diaminononanoate. S-Adenosyl-L-methionine + 8-Amino-7-oxononanoate <=> S-Adenosyl-4-methylthio-2-oxobutanoate + 7,8-Diaminononanoate (R03231, EC 2.6.1.62). Catalysed by adenosylmethionine---8-amino-7-oxononanoate aminotransferase: bioA (44548918_01419).
4. 7,8-Diaminononanoate <=> Dethiobiotin. ATP + 7,8-Diaminononanoate + CO2 <=> ADP + Orthophosphate + Dethiobiotin (R03182, EC 6.3.3.3). Catalysed by dethiobiotin synthetase: bioD (44548918_01423).
5. Dethiobiotin <=> Biotin. Dethiobiotin + Sulfur donor + 2 S-Adenosyl-L-methionine + 2 e- + 2 H+ <=> Biotin + 2 L-Methionine + 2 5'-Deoxyadenosine (R01078, EC 2.8.1.6). Catalysed by biotin synthase: bioB (44548918_01420).

GDP-D-Rha4N biosynthesis, Fru-6P => GDP-D-Rha4N (module M01006, complete in this genome):
1. D-Fructose 6-phosphate <=> D-Mannose 6-phosphate. D-Mannose 6-phosphate <=> D-Fructose 6-phosphate (R00772, EC 5.3.1.8). Catalysed by mannose-1-phosphate guanylyltransferase / mannose-6-phosphate isomerase: cpsB (44548918_01794).
2. D-Mannose 6-phosphate <=> D-Mannose 1-phosphate (R01818, EC 5.4.2.8). Catalysed by phosphomannomutase / phosphoglucomutase: manB (44548918_00390).
3. D-Mannose 1-phosphate <=> GDP-mannose. GTP + D-Mannose 1-phosphate <=> Diphosphate + GDP-mannose (R00885, EC 2.7.7.13). Catalysed by mannose-1-phosphate guanylyltransferase / mannose-6-phosphate isomerase: cpsB.
4. GDP-mannose <=> GDP-4-dehydro-6-deoxy-D-mannose. GDP-mannose <=> GDP-4-dehydro-6-deoxy-D-mannose + H2O (R00888, EC 4.2.1.47). Catalysed by GDPmannose 4,6-dehydratase: gmd (44548918_01768).
5. GDP-4-dehydro-6-deoxy-D-mannose <=> GDP-4-amino-4,6-dideoxy-alpha-D-mannose. GDP-4-amino-4,6-dideoxy-alpha-D-mannose + 2-Oxoglutarate <=> GDP-4-dehydro-6-deoxy-D-mannose + L-Glutamate (R10460, EC 2.6.1.102). Catalysed by perosamine synthetase: yvfE (44548918_01769).

Adenine ribonucleotide biosynthesis, IMP => ADP,ATP (module M00049, complete in this genome):
1. IMP <=> N6-(1,2-Dicarboxyethyl)-AMP. GTP + IMP + L-Aspartate <=> GDP + Orthophosphate + N6-(1,2-Dicarboxyethyl)-AMP (R01135, EC 6.3.4.4). Catalysed by adenylosuccinate synthase: purA (44548918_00472).
2. N6-(1,2-Dicarboxyethyl)-AMP <=> AMP. N6-(1,2-Dicarboxyethyl)-AMP <=> Fumarate + AMP (R01083, EC 4.3.2.2). Catalysed by adenylosuccinate lyase: purB (44548918_01718).
3. AMP <=> ADP. ATP + AMP <=> 2 ADP (R00127, EC 2.7.4.3). Catalysed by adenylate kinase: adk (44548918_01038).
4. ADP <=> ATP. ATP + NDP <=> ADP + Nucleoside triphosphate (R00331, EC 2.7.4.6). Catalysed by nucleoside-diphosphate kinase: ndk.

CMP-KDO biosynthesis, ribulose-5P => CMP-KDO (module M00063, complete in this genome):
1. D-Ribulose 5-phosphate <=> D-Arabinose 5-phosphate. D-Arabinose 5-phosphate <=> D-Ribulose 5-phosphate (R01530, EC 5.3.1.13). Catalysed by arabinose-5-phosphate isomerase: kdsD (44548918_00886).
2. D-Arabinose 5-phosphate <=> 3-Deoxy-D-manno-octulosonate 8-phosphate. 3-Deoxy-D-manno-octulosonate 8-phosphate + Orthophosphate <=> Phosphoenolpyruvate + D-Arabinose 5-phosphate + H2O (R03254, EC 2.5.1.55). Catalysed by 2-dehydro-3-deoxyphosphooctonate aldolase (KDO 8-P synthase): kdsA (44548918_01533).
3. 3-Deoxy-D-manno-octulosonate 8-phosphate <=> 3-Deoxy-D-manno-octulosonate. 3-Deoxy-D-manno-octulosonate 8-phosphate + H2O <=> 3-Deoxy-D-manno-octulosonate + Orthophosphate (R03350, EC 3.1.3.45). Catalysed by 3-deoxy-D-manno-octulosonate 8-phosphate phosphatase (KDO 8-P phosphatase): kdsC (44548918_00885).
4. 3-Deoxy-D-manno-octulosonate <=> CMP-3-deoxy-D-manno-octulosonate. CTP + 3-Deoxy-D-manno-octulosonate <=> Diphosphate + CMP-3-deoxy-D-manno-octulosonate (R03351, EC 2.7.7.38). Catalysed by 3-deoxy-manno-octulosonate cytidylyltransferase (CMP-KDO synthetase): kdsB (44548918_01952).

Histidine degradation, histidine => N-formiminoglutamate => glutamate (module M00045, complete in this genome):
1. L-Histidine <=> Urocanate. L-Histidine <=> Urocanate + Ammonia (R01168, EC 4.3.1.3). Catalysed by histidine ammonia-lyase: hutH (44548918_01147).
2. Urocanate <=> 4-Imidazolone-5-propanoate. 4-Imidazolone-5-propanoate <=> Urocanate + H2O (R02914, EC 4.2.1.49). Catalysed by urocanate hydratase: hutU (44548918_01146).
3. 4-Imidazolone-5-propanoate <=> N-Formimino-L-glutamate. 4-Imidazolone-5-propanoate + H2O <=> N-Formimino-L-glutamate (R02288, EC 3.5.2.7). Catalysed by imidazolonepropionase: hutI (44548918_02094).
4. N-Formimino-L-glutamate <=> N-Formyl-L-glutamate. Reaction R02286. No gene is listed for this step.
5. N-Formyl-L-glutamate <=> L-Glutamate. Reaction R00525. No gene is listed for this step.
* Alternative to steps 4-5: N-Formimino-L-glutamate <=> L-Glutamate. N-Formimino-L-glutamate + H2O <=> L-Glutamate + Formamide (R02285, EC 3.5.3.8). Catalysed by formiminoglutamase: hutG (44548918_02096).

Entner-Doudoroff pathway, glucose-6P => glyceraldehyde-3P + pyruvate (module M00008, complete in this genome):
1. beta-D-Glucose 6-phosphate <=> D-Glucono-1,5-lactone 6-phosphate. beta-D-Glucose 6-phosphate + NADP+ <=> D-Glucono-1,5-lactone 6-phosphate + NADPH + H+ (R02736, EC 1.1.1.363, 1.1.1.49). Catalysed by glucose-6-phosphate 1-dehydrogenase: zwf (44548918_01393).
2. D-Glucono-1,5-lactone 6-phosphate <=> 6-Phospho-D-gluconate. D-Glucono-1,5-lactone 6-phosphate + H2O <=> 6-Phospho-D-gluconate (R02035, EC 3.1.1.31). Catalysed by 6-phosphogluconolactonase: pgl (44548918_01394).
3. 6-Phospho-D-gluconate <=> 2-Dehydro-3-deoxy-6-phospho-D-gluconate. 6-Phospho-D-gluconate <=> 2-Dehydro-3-deoxy-6-phospho-D-gluconate + H2O (R02036, EC 4.2.1.12). Catalysed by phosphogluconate dehydratase: ilvD (44548918_01395).
4. 2-Dehydro-3-deoxy-6-phospho-D-gluconate <=> D-Glyceraldehyde 3-phosphate + Pyruvate (R05605, EC 4.1.2.14). Catalysed by 2-dehydro-3-deoxyphosphogluconate aldolase / (4S)-4-hydroxy-2-oxoglutarate aldolase: eda_1 (44548918_00844), eda_2 (44548918_01397).

Glycine cleavage system (module M00621, complete in this genome):
1. Glycine + Lipoylprotein <=> [Protein]-S8-aminomethyldihydrolipoyllysine + CO2 (R03425, EC 1.4.4.2). Catalysed by glycine cleavage system P protein (glycine dehydrogenase) subunit 1: gcsA (44548918_00113); glycine cleavage system P protein (glycine dehydrogenase) subunit 2: gcsB (44548918_00111).
2. [Protein]-S8-aminomethyldihydrolipoyllysine + Tetrahydrofolate <=> Dihydrolipoylprotein + 5,10-Methylenetetrahydrofolate + Ammonia (R04125, EC 2.1.2.10). Catalysed by glycine cleavage system T protein (aminomethyltransferase): gcvT (44548918_00115).
3. Dihydrolipoylprotein <=> Lipoylprotein. Dihydrolipoylprotein + NAD+ <=> Lipoylprotein + NADH + H+ (R03815, EC 1.8.1.4). Catalysed by dihydrolipoyl dehydrogenase: lpd_2.
4. From the substrate of step 2: Glycine + Tetrahydrofolate <=> Ammonia + 5,10-Methylenetetrahydrofolate. Glycine + Tetrahydrofolate + NAD+ <=> 5,10-Methylenetetrahydrofolate + Ammonia + CO2 + NADH + H+ (R01221, EC 1.4.1.27). Catalysed by glycine cleavage system P protein (glycine dehydrogenase) subunit 1: gcsA; glycine cleavage system P protein (glycine dehydrogenase) subunit 2: gcsB; dihydrolipoyl dehydrogenase: lpd_2; glycine cleavage system T protein (aminomethyltransferase): gcvT; glycine cleavage system H protein: gcvH (44548918_00114).

Fatty acid biosynthesis, initiation (module M00082, complete in this genome):
1. Acetyl-CoA <=> Malonyl-CoA. ATP + Acetyl-CoA + HCO3- <=> ADP + Orthophosphate + Malonyl-CoA (R00742, EC 6.4.1.2). Catalysed by acetyl-CoA carboxylase, biotin carboxylase subunit: accC_1 (44548918_00439); acetyl-CoA carboxylase carboxyl transferase subunit alpha: accA (44548918_01731); acetyl-CoA carboxylase carboxyl transferase subunit beta: accD (44548918_01102); acetyl-CoA carboxylase biotin carboxyl carrier protein: accB (44548918_00440).
2. Malonyl-CoA <=> Malonyl-[acyl-carrier protein]. Malonyl-CoA + Acyl-carrier protein <=> CoA + Malonyl-[acyl-carrier protein] (R01626, EC 2.3.1.39). Catalysed by [acyl-carrier-protein] S-malonyltransferase: fabD (44548918_01349).
3. From the substrate of step 1: Acetyl-CoA <=> Acetyl-[acyl-carrier protein]. Reaction R01624. No gene is listed for this step.
4. Acetyl-[acyl-carrier protein] + Malonyl-[acyl-carrier protein] <=> Acetoacetyl-[acp]. Reaction R04355 (fabFn, fabB_1, fabFc, fabB_2), as in step 1 of module M00083.
* Alternative to steps 3-4: Acetyl-CoA + Malonyl-[acyl-carrier protein] <=> Acetoacetyl-[acp]. Acetyl-CoA + Malonyl-[acyl-carrier protein] <=> Acetoacetyl-[acp] + CoA + CO2 (R10707, EC 2.3.1.180). Catalysed by 3-oxoacyl-[acyl-carrier-protein] synthase III: fabH (44548918_01348).

Lipoic acid biosynthesis, plants and bacteria, octanoyl-ACP => dihydrolipoyl-E2/H (module M00881, complete in this genome):
1. Octanoyl-[acp] <=> [Lipoyl-carrier protein E2]-N6-octanoyl-L-lysine. Octanoyl-[acp] + Lipoyl-carrier protein E2 <=> [Lipoyl-carrier protein E2]-N6-octanoyl-L-lysine + Acyl-carrier protein (R12427, EC 2.3.1.181). Catalysed by lipoyl(octanoyl) transferase: lipB (44548918_01476).
2. [Lipoyl-carrier protein E2]-N6-octanoyl-L-lysine <=> Enzyme N6-(dihydrolipoyl)lysine. [Lipoyl-carrier protein E2]-N6-octanoyl-L-lysine + [Fe-S] cluster scaffold protein carrying a [4Fe-4S]2+ cluster + 2 S-Adenosyl-L-methionine + 2 Reduced [2Fe-2S] ferredoxin + 8 H+ <=> Enzyme N6-(dihydrolipoyl)lysine + [Fe-S] cluster scaffold protein + 2 Hydrogen sulfide + 4 Fe2+ + 2 L-Methionine + 2 5'-Deoxyadenosine + 2 Oxidized [2Fe-2S] ferredoxin (R12423, EC 2.8.1.8). Catalysed by lipoyl synthase: lipA (44548918_01795).
3. From the substrate of step 1: Octanoyl-[acp] <=> [Glycine cleavage system H]-N6-octanoyl-L-lysine. Octanoyl-[acp] + Glycine cleavage system H <=> [Glycine cleavage system H]-N6-octanoyl-L-lysine + Acyl-carrier protein (R12428, EC 2.3.1.181). Catalysed by lipoyl(octanoyl) transferase: lipB.
4. [Glycine cleavage system H]-N6-octanoyl-L-lysine <=> Dihydrolipoylprotein. [Glycine cleavage system H]-N6-octanoyl-L-lysine + [Fe-S] cluster scaffold protein carrying a [4Fe-4S]2+ cluster + 2 S-Adenosyl-L-methionine + 2 Reduced [2Fe-2S] ferredoxin + 8 H+ <=> Dihydrolipoylprotein + [Fe-S] cluster scaffold protein + 2 Hydrogen sulfide + 4 Fe2+ + 2 L-Methionine + 2 5'-Deoxyadenosine + 2 Oxidized [2Fe-2S] ferredoxin (R12424, EC 2.8.1.8). Catalysed by lipoyl synthase: lipA.

Proline biosynthesis, glutamate => proline (module M00015, complete in this genome):
1. L-Glutamate <=> L-Glutamyl 5-phosphate. ATP + L-Glutamate <=> ADP + L-Glutamyl 5-phosphate (R00239, EC 2.7.2.11). Catalysed by glutamate 5-kinase: proB (44548918_01496).
2. L-Glutamyl 5-phosphate <=> L-Glutamate 5-semialdehyde. L-Glutamate 5-semialdehyde + Orthophosphate + NADP+ <=> L-Glutamyl 5-phosphate + NADPH + H+ (R03313, EC 1.2.1.41). Catalysed by glutamate-5-semialdehyde dehydrogenase: proA_1 (44548918_01495).
3. L-Glutamate 5-semialdehyde <=> (S)-1-Pyrroline-5-carboxylate. L-Glutamate 5-semialdehyde <=> (S)-1-Pyrroline-5-carboxylate + H2O (R03314). Non-enzymatic.
4. (S)-1-Pyrroline-5-carboxylate <=> L-Proline. L-Proline + NADP+ <=> (S)-1-Pyrroline-5-carboxylate + NADPH + H+ (R01251, EC 1.5.1.2). Catalysed by pyrroline-5-carboxylate reductase: proC (44548918_00578).

UDP-Glc biosynthesis, Glc => UDP-Glc (module M00549, complete in this genome):
1. alpha-D-Glucose <=> alpha-D-Glucose 6-phosphate. Reaction R01786 (glk), as in step 1 of module M00001.
2. alpha-D-Glucose 6-phosphate <=> D-Glucose 1-phosphate. D-Glucose 1-phosphate <=> alpha-D-Glucose 6-phosphate (R00959, EC 5.4.2.2). Catalysed by phosphomannomutase / phosphoglucomutase: manB.
3. D-Glucose 1-phosphate <=> UDP-glucose. UTP + D-Glucose 1-phosphate <=> Diphosphate + UDP-glucose (R00289, EC 2.7.7.9). Catalysed by UTP--glucose-1-phosphate uridylyltransferase: galU (44548918_00824).

Pyruvate oxidation, pyruvate => acetyl-CoA (module M00307, complete in this genome):
1. Pyruvate + Thiamin diphosphate => 2-(alpha-Hydroxyethyl)thiamine diphosphate. Pyruvate + Thiamin diphosphate <=> 2-(alpha-Hydroxyethyl)thiamine diphosphate + CO2 (R00014, EC 1.2.4.1, 2.2.1.6). Catalysed by pyruvate dehydrogenase E1 component: aceE (44548918_01031); acetolactate synthase I/II/III large subunit: budB_1 (44548918_00329), budB_2 (44548918_02638).
2. 2-(alpha-Hydroxyethyl)thiamine diphosphate + Enzyme N6-(lipoyl)lysine <=> [Dihydrolipoyllysine-residue acetyltransferase] S-acetyldihydrolipoyllysine + Thiamin diphosphate (R03270, EC 1.2.4.1). Catalysed by pyruvate dehydrogenase E1 component: aceE.
3. [Dihydrolipoyllysine-residue acetyltransferase] S-acetyldihydrolipoyllysine => Acetyl-CoA + Enzyme N6-(dihydrolipoyl)lysine. Acetyl-CoA + Enzyme N6-(dihydrolipoyl)lysine <=> CoA + [Dihydrolipoyllysine-residue acetyltransferase] S-acetyldihydrolipoyllysine (R02569, EC 2.3.1.12). Catalysed by pyruvate dehydrogenase E2 component (dihydrolipoyllysine-residue acetyltransferase): aceF (44548918_01032).
